CS_bin_19_pep (JianfengLiu1/Biohydrogen_GEMs_iMeta): Lipids
Organism: an organism or community that the file does not name
7 reactions and 3 genes.
The model file names no subsystems; reactions are grouped by the subsystem or pathway that their identifiers have in BiGG, VMH, KEGG or MetaCyc, so a group may be only a fragment of its pathway.

1. Acetyl CoA C acyltransferase  decanoyl CoA (ACACT5r_1), EC 2.3.1.16
   Acetyl-CoA + Decanoyl CoA ⇌ 3-Oxododecanoyl-CoA + CoA  (cytosol)

2. Acetyl CoA C acyltransferase  dodecanoyl CoA (ACACT6r_1)
   Acetyl-CoA + Dodecanoyl CoA n C120CoA ⇌ 3-Oxotetradecanoyl-CoA + CoA  (cytosol)

3. Acyl CoA dehydrogenase  2 methylbutnoyl CoA (ACOAD20), EC 1.3.99.2
   2 2-Methylbutanoyl-CoA + O2 → 2 Trans-2-Methylbut-2-enoyl-CoA + 2 H2O  (cytosol)

4. Acyl CoA dehydrogenase  decanoyl CoA (ACOAD4_1), EC 1.3.99.3
   Decanoyl CoA + NAD+ ⇌ Trans-Dec-2-enoyl-CoA + H+ + NADH  (cytosol)

5. Acyl CoA dehydrogenase  dodecanoyl CoA (ACOAD5_1)
   Dodecanoyl CoA n C120CoA + NAD+ ⇌ H+ + NADH + Trans Dodec 2 enoyl CoA  (cytosol)

6. 3 hydroxyacyl CoA dehydratase  3 hydroxydodecanoyl CoA (ECOAH5_1), EC 4.2.1.17, 4.2.1.74
   (S)-3-Hydroxydodecanoyl-CoA ⇌ H2O + Trans Dodec 2 enoyl CoA  (cytosol)

7. B-ketoacyl synthetase (n-C14:0) (KAS2), EC 2.3.1.41
   Acetyl-CoA + 17 H+ + 6 Malonyl CoA + 12 NADPH → 6 CO2 + 7 CoA + 5 H2O + 12 NADP+ + Tetradecanoate (n-C14:0)  (cytosol)
   Genes: (CS_bin_19_GM000807 and CS_bin_19_GM000946) or (CS_bin_19_GM000807 and CS_bin_19_GM000944 and CS_bin_19_GM000946)